Vitamin A metabolism in Homo sapiens
Subsystem of DrugDeletion (sysbiolux/ISB705MetabolicNetworkModeling), a genome-scale metabolic model of Homo sapiens. It holds 17 reactions and 4 genes.

1. Beta-Carotene Dioxygenase, EC 1.14.99.36
   Oxygen + Beta-Carotene → 2 Retinal  (cytosol)
   Genes: BCO1
   Evidence: PMID 10799297, 11401432, 1503811

2. Retinal Isomerase (9-Cis), EC 5.2.1.3
   Retinal ⇌ All-Trans-Retinal  (cytosol)
   Evidence: PMID 1503811

3. Lecithin Retinol Acyltransferase
   Phosphatidylcholine + Retinol → 1-Acyl-Sn-Glycero-3-Phosphocholine + Fatty Acid Retinol  (cytosol)
   Genes: LRAT
   Evidence: PMID 14596594, 1503811, 15474300

4. Lecithin Retinol Acyltransferase (9-Cis), EC 5.4.99.7
   Phosphatidylcholine + 9-Cis-Retinol → 1-Acyl-Sn-Glycero-3-Phosphocholine + Fatty Acid 9-Cis-Retinol  (cytosol)
   Evidence: PMID 1503811

5. 13-Cis-Retinoic Acid Isomerase
   All-Trans-Retinoate ⇌ 13-Cis-Retinoate  (cytosol)
   Genes: GSTM1 or GSTM1
   Evidence: PMID 1503811, 9677409, 9806904

6. 13-Cis-4-Oxo-Retinoic Acid Formation (Oxidation)
   Oxygen + 2 13-Cis-Retinoate → 2 13-Cis-Oxo-Retinoic Acid  (cytosol)
   Evidence: PMID 1503811

7. Retinol Dehydrogenase (13-Cis, NADH), EC 1.1.1.105
   NAD+ + 13-Cis-Retinol ⇌ H+ + NADH + 13-Cis-Retinal  (cytosol)
   Genes: RDH5
   Evidence: PMID 9115228

8. Retinal Dehydrogenase
   H2O + NAD+ + 13-Cis-Retinal → 2 H+ + NADH + 13-Cis-Retinoate  (cytosol)
   Evidence: PMID 11606944

9. Retinyl Ester Hydrolase, Extracellular, EC 1.1.1.105
   H2O + Fatty Acid Retinol → H+ + Retinol + R Total 2 Position  (extracellular space)
   Evidence: PMID 1503811

10. Retinol Isomerase (11-Cis), EC 5.2.1.7
   Retinol ⇌ 11-Cis-Retinol  (cytosol)
   Evidence: PMID 1503811

11. Lecithin Retinol Acyltransferase (11-Cis), EC 1.14.14.1
   Phosphatidylcholine + 11-Cis-Retinol → 1-Acyl-Sn-Glycero-3-Phosphocholine + Fatty Acid 11-Cis-Retinol  (cytosol)
   Evidence: PMID 1503811

12. RE2651, EC 2.5.1.18
   Retinal ⇌ All-Trans-Retinal  (endoplasmic reticulum)
   Evidence: PMID 9647871

13. Retinal Dehydrogenase, EC 1.2.1.36
   H2O + NAD+ + All-Trans-Retinal ⇌ 2 H+ + NADH + 9-Cis-Retinoate  (endoplasmic reticulum)
   Evidence: PMID 10559215, 11007799, 11279029

14. RE2658, EC 3.2.1.31
   All-Trans-Retinoate ⇌ 9-Cis-Retinoate  (endoplasmic reticulum)
   Evidence: PMID 9647871

15. RE2655, EC 1.6.5.5
   Retinal ⇌ 13-Cis-Retinal  (endoplasmic reticulum)
   Evidence: PMID 9647871

16. RE2658
   All-Trans-Retinoate ⇌ 9-Cis-Retinoate  (cytosol)
   Evidence: PMID 9647871

17. RE2659, EC 3.2.1.31
   All-Trans-Retinoate ⇌ 13-Cis-Retinoate  (endoplasmic reticulum)
   Evidence: PMID 9647871